Carnitine shuttle (peroxisomal) in Homo sapiens
Subsystem of model_modified (SysBioChalmers/EnzymeConstrained_humanModels), a genome-scale metabolic model of Homo sapiens. It holds 8 reactions and 6 genes.

1. HMR_3027
   L-carnitine [cytosol] + malonyl-carnitin [peroxisome] <-> L-carnitine [peroxisome] + malonyl-carnitin [cytosol]
   Evidence: PMID 14598172, 18406340, 6361812, 8132483, 1735445, 1988962, 2351134, 2355017, 7892212

2. HMR_3028, EC 2.3.1.21
   CoA + malonyl-carnitin <-> L-carnitine + malonyl-CoA  (peroxisome)
   Genes: CPT1A or CPT1B
   Evidence: PMID 1735445, 1988962, 2355017, 6361812, 7892212

3. HMR_3029
   L-carnitine [cytosol] + O-acetylcarnitine [peroxisome] <-> L-carnitine [peroxisome] + O-acetylcarnitine [cytosol]
   Genes: CRAT
   Evidence: PMID 14598172, 1735445, 18406340, 1988962, 2351134, 2355017, 6361812, 7892212, 8132483

4. HMR_3030, EC 2.3.1.7
   CoA + O-acetylcarnitine <-> acetyl-CoA + L-carnitine  (peroxisome)
   Genes: CRAT
   Evidence: PMID 2351134, 12562770, 14598172, 6361812, 8132483

5. HMR_3033
   L-carnitine [cytosol] + L-octanoylcarnitine [peroxisome] <-> L-carnitine [peroxisome] + L-octanoylcarnitine [cytosol]
   Genes: SLC25A20 or SLC25A29
   Evidence: PMID 14598172, 18406340, 6361812, 8132483, 1735445, 1988962, 2351134, 2355017, 7892212

6. HMR_3034, EC 2.3.1.137
   CoA + L-octanoylcarnitine <-> L-carnitine + octanoyl-CoA  (peroxisome)
   Genes: CROT
   Evidence: PMID 1735445, 1988962, 2355017, 6361812, 7892212

7. HMR_3035
   L-carnitine [cytosol] + O-propanoylcarnitine [peroxisome] <-> L-carnitine [peroxisome] + O-propanoylcarnitine [cytosol]
   Genes: SLC25A20 or SLC25A29

8. HMR_3037, EC 2.3.1.137
   CoA + O-propanoylcarnitine <-> L-carnitine + propanoyl-CoA  (peroxisome)
   Genes: CRAT
   Evidence: PMID 2351134, 12562770